One subsystem of Gut microbiome atlas model msp_0145, a genome-scale metabolic model of Parasutterella excrementihominis (metagenomic species pangenome msp_0145): 3 reactions.
The model file names no subsystems; reactions are grouped by the subsystem or pathway that their identifiers have in BiGG, VMH, KEGG or MetaCyc, so a group may be only a fragment of its pathway.

1. 3-Fumarylpyruvate acylhydrolase, EC 3.7.1.5
   H2O + 3-Fumarylpyruvate → Pyruvate + H+ + Fumarate  (cytosol)

2. rxn01203, EC 4.1.2.-
   2,4-Dihydroxyhept-2-enedioate → Pyruvate + 4-Oxobutanoate  (cytosol)

3. 4-Hydroxyphenylacetate:CoA ligase (AMP-forming), EC 6.2.1.30, 6.2.1.-
   ATP + CoA + H+ + 4-Hydroxyphenylacetate → PPi + AMP + 4-Hydroxyphenylacetyl-CoA  (cytosol)

Subsystem: Tyrosine metabolism